AUG15_reduced_model_CF_ZeLa_P8_Bio144 (LewisLabUCSD/iCHO3K): VITAMIN A METABOLISM
Organism: an organism or community that the file does not name
4 reactions and 4 genes.

reaction | equation | compartment | EC | gene rule | PMID
LRAT1: Lecithin retinol acyltransferase (11-cis) | phosphatidylcholine + 11-cis-retinol => lysophosphatidylcholine + fatty acid 11-cis-retinol | cytosol | - | Lrat or Awat2 or Dgat1 | -
RETH2: retinyl ester hydrolase (11-cis) | h2o + fatty acid 11-cis-retinol => H+ + r total 2 position + 11-cis-retinol | cytosol | - | Rpe65 | -
LRAT2: Lecithin retinol acyltransferase (9-cis) | phosphatidylcholine + 9-cis-retinol => lysophosphatidylcholine + fatty acid 9-cis-retinol | cytosol | - | Awat2 or Dgat1 | -
RETH1: retinyl ester hydrolase (9-cis) | h2o + fatty acid 9-cis-retinol => H+ + r total 2 position + 9-cis-retinol | cytosol | - | Rpe65 | -